# Cardiolipin Biosynthesis CL(a-13:0/19:0/22:0/23:0) (SMP0245364)

Organism: Homo sapiens
Category: Metabolite Pathway / Metabolic

## Description
Cardiolipin (CL) is an important component of the inner mitochondrial membrane where it constitutes about 20% of the total lipid composition. It is essential for the optimal function of numerous enzymes that are involved in mitochondrial energy metabolism (Wikipedia). Cardiolipin biosynthesis occurs mainly in the mitochondria, but there also exists an alternative synthesis route for CDP-diacylglycerol that takes place in the endoplasmic reticulum. This second route may supplement this pathway. All membrane-localized enzymes are coloured dark green in the image. First, dihydroxyacetone phosphate (or glycerone phosphate) from glycolysis is used by the cytosolic enzyme glycerol-3-phosphate dehydrogenase [NAD(+)] to synthesize sn-glycerol 3-phosphate. Second, the mitochondrial outer membrane enzyme glycerol-3-phosphate acyltransferase esterifies an acyl-group to the sn-1 position of sn-glycerol 3-phosphate to form 1-acyl-sn-glycerol 3-phosphate (lysophosphatidic acid or LPA). Third, the enzyme 1-acyl-sn-glycerol-3-phosphate acyltransferase converts LPA into phosphatidic acid (PA or 1,2-diacyl-sn-glycerol 3-phosphate) by esterifying an acyl-group to the sn-2 position of the glycerol backbone. PA is then transferred to the inner mitochondrial membrane to continue cardiolipin synthesis. Fourth, magnesium-dependent phosphatidate cytidylyltransferase catalyzes the conversion of PA into CDP-diacylglycerol. Fifth, CDP-diacylglycerol--glycerol-3-phosphate 3-phosphatidyltransferase synthesizes phosphatidylglycerophosphate (PGP). Sixth, phosphatidylglycerophosphatase and protein-tyrosine phosphatase dephosphorylates PGP to form phosphatidylglycerol (PG). Last, cardiolipin synthase catalyzes the synthesis of cardiolipin by transferring a phosphatidyl group from a second CDP-diacylglycerol to PG. It requires a divalent metal cation cofactor.

## Reactions among these elements
1. Dihydroxyacetone phosphate + NADH => Glycerol 3-phosphate + NAD; catalysed by Glycerol-3-phosphate dehydrogenase [NAD(+)], cytoplasmic (GPD1)
2. Anteisotridecanoyl-CoA + Glycerol 3-phosphate => Coenzyme A + LysoPA(a-13:0/0:0); catalysed by Glycerol-3-phosphate acyltransferase (GPAM)

## Proteins
Glycerol-3-phosphate dehydrogenase [NAD(+)], cytoplasmic (GPD1, P21695); 1-Acyl-sn-glycerol-3-phosphate acyltransferase epsilon (AGPAT5, Q9NUQ2); Phosphatidate cytidylyltransferase 2 (CDS2, O95674); CDP-diacylglycerol--glycerol-3-phosphate 3-phosphatidyltransferase, mitochondrial (PGS1, Q32NB8); Phosphatidylglycerophosphatase and protein-tyrosine phosphatase 1 (PTPMT1, Q8WUK0); Cardiolipin synthase (CRLS1, Q9UJA2); Glycerol-3-phosphate acyltransferase

## Genes in the diagram
GPAM

## Metabolites
Anteisotridecanoyl-CoA; Coenzyme A; Cytidine monophosphate; Cytidine triphosphate; Dihydroxyacetone phosphate; Glycerol 3-phosphate; Hydrogen Ion; LysoPA(a-13:0/0:0); NAD; NADH; Nonadecanoyl-CoA; PG(16:0/16:0); Phosphate; Pyrophosphate; Water

## References
PMID 16678169, PMID 21173190, PMID 22409430, PMID 18238778, PMID 24549054, PMID 7772607, PMID 14702039, PMID 17974005